One subsystem of 211110.3 (emmamglass/PATHGENN), a genome-scale metabolic model of Streptococcus agalactiae NEM316: 4 reactions and 4 genes.
The model file names no subsystems; reactions are grouped by the subsystem or pathway that their identifiers have in BiGG, VMH, KEGG or MetaCyc, so a group may be only a fragment of its pathway.
Identifiers like san:gbs1021 are KEGG genes, often of other species, which seem to stand in for this genome's matching genes.

reaction | equation | compartment | EC | gene rule | PMID
Cytosol Aminopeptidase | R-S-Cysteinylglycine + H2O ⇌ R-S-Alanine + Glycine | cytosol | 3.4.11.1, 3.4.11.2, 3.4.11.23 | san:gbs1021 | -
L-cysteinylglycine dipeptidase | Cys-Gly + H2O ⇌ Glycine + L-Cysteine | cytosol | 3.4.11.1, 3.4.11.2, 3.4.11.23 | san:gbs1021 | -
Gamma-Glutamylcysteine Synthetase | ATP + L-Glutamate + L-Cysteine → gamma-Glutamylcysteine + ADP + Phosphate + H+ | cytosol | 6.3.2.2 | sag:SAG1821 | -
Glutathione Reductase (Nadph) | Oxidized glutathione + NADPH + H+ ⇌ NADP + 2 GSH | cytosol | 1.6.4.2, 1.8.1.7 | llm:llmg_2331 or san:gbs1445 | -

Genes: sag:SAG1821, san:gbs1021, llm:llmg_2331, san:gbs1445

Subsystem: Glutathione metabolism